709_or_mb1_mdr_rdr_dp_mb2_lib_bz_fix (emmaatlls/git_repository_emma): Membrane Lipid Metabolism
Organism: an organism or community that the file does not name
31 reactions and 15 genes.
The model file names no subsystems; reactions are grouped by the subsystem or pathway that their identifiers have in BiGG, VMH, KEGG or MetaCyc, so a group may be only a fragment of its pathway.

- 3-Oxooctadecanoyl-CoA + CoA <=> Acetyl-CoA + Palmitoyl-CoA (n-C16:0CoA) in the cytosol. Acetyl-CoA acyltransferase (hexadecanoyl-CoA), (r), encoded by BFONLB_01704.
- 2 Acetyl-CoA <=> Acetoacetyl-CoA + CoA in the cytosol. Acetyl-CoA C-acetyltransferase (EC 2.3.1.9), encoded by BFONLB_01704 or BFONLB_02160 or BFONLB_06110.
- Acetyl-CoA + Butanoyl-CoA <=> 3-Oxohexanoyl-CoA + CoA in the cytosol. Acetyl-CoA C-acyltransferase (butanoyl-CoA) (r) (EC 2.3.1.16, 2.3.1.9), encoded by BFONLB_01704 or BFONLB_06419.
- 3-Oxohexanoyl-CoA + H+ + NADH <=> (S)-3-Hydroxyhexanoyl-CoA + NAD+ in the cytosol. 3-hydroxyacyl-CoA dehydrogenase (3-oxohexanoyl-CoA) (EC 1.1.1.211, 1.1.1.35), encoded by BFONLB_06418.
- (S)-3-Hydroxyhexanoyl-CoA <=> H2O + Trans-Hex-2-enoyl-CoA in the cytosol. 3-hydroxyacyl-CoA dehydratase (3-hydroxyhexanoyl-CoA) (EC 4.2.1.17, 4.2.1.74), encoded by BFONLB_03422 or BFONLB_04987 or BFONLB_06920.
- Acetyl-CoA + Hexanoyl-CoA (n-C6:0CoA) <=> 3-Oxooctanoyl-CoA + CoA in the cytosol. Acetyl-CoA C-acyltransferase (hexanoyl-CoA) (r) (EC 2.3.1.9), encoded by BFONLB_01704 or BFONLB_06419.
- 3-Oxooctanoyl-CoA + H+ + NADH <=> (S)-3-Hydroxyoctanoyl-CoA + NAD+ in the cytosol. 3-hydroxyacyl-CoA dehydrogenase (3-oxooctanoyl-CoA) (EC 1.1.1.211, 1.1.1.35), encoded by BFONLB_06418.
- (S)-3-Hydroxyoctanoyl-CoA <=> H2O + Trans-Oct-2-enoyl-CoA in the cytosol. 3-hydroxyacyl-CoA dehydratase (3-hydroxyoctanoyl-CoA) (EC 4.2.1.17, 4.2.1.74), encoded by BFONLB_03422 or BFONLB_04987 or BFONLB_06920.
- Acetyl-CoA + Octanoyl-CoA (n-C8:0CoA) <=> 3-Oxodecanoyl-CoA + CoA in the cytosol. Acetyl-CoA C-acyltransferase (octanoyl-CoA) (r) (EC 2.3.1.16, 2.3.1.9), encoded by BFONLB_01704 or BFONLB_06419.
- 3-Oxodecanoyl-CoA + H+ + NADH <=> (S)-3-Hydroxydecanoyl-CoA + NAD+ in the cytosol. 3-hydroxyacyl-CoA dehydrogenase (3-oxodecanoyl-CoA) (EC 1.1.1.211, 1.1.1.35), encoded by BFONLB_06418.
- (S)-3-Hydroxydecanoyl-CoA <=> Trans-Dec-2-enoyl-CoA + H2O in the cytosol. 3-hydroxyacyl-CoA dehydratase (3-hydroxydecanoyl-CoA) (EC 4.2.1.17, 4.2.1.74), encoded by BFONLB_03422 or BFONLB_04987 or BFONLB_06920.
- Acetyl-CoA + Decanoyl-CoA (n-C10:0CoA) <=> 3-Oxododecanoyl-CoA + CoA in the cytosol. Acetyl-CoA C-acyltransferase (decanoyl-CoA) (r) (EC 2.3.1.9), encoded by BFONLB_01704 or BFONLB_02160.
- 3-Oxododecanoyl-CoA + H+ + NADH <=> (S)-3-Hydroxydodecanoyl-CoA + NAD+ in the cytosol. 3-hydroxyacyl-CoA dehydrogenase (3-oxododecanoyl-CoA) (EC 1.1.1.211, 1.1.1.35), encoded by BFONLB_06418.
- (S)-3-Hydroxydodecanoyl-CoA <=> Trans-Dodec-2-enoyl-CoA + H2O in the cytosol. 3-hydroxyacyl-CoA dehydratase (3-hydroxydodecanoyl-CoA) (EC 4.2.1.17, 4.2.1.74), encoded by BFONLB_04987.
- Acetyl-CoA + Dodecanoyl-CoA (n-C12:0CoA) <=> 3-Oxotetradecanoyl-CoA + CoA in the cytosol. Acetyl-CoA C-acyltransferase (dodecanoyl-CoA) (r) (EC 2.3.1.16, 2.3.1.9), encoded by BFONLB_01704.
- 3-Oxotetradecanoyl-CoA + H+ + NADH <=> (S)-3-Hydroxytetradecanoyl-CoA + NAD+ in the cytosol. 3-hydroxyacyl-CoA dehydrogenase (3-oxotetradecanoyl-CoA) (EC 1.1.1.211, 1.1.1.35), encoded by BFONLB_06418.
- (S)-3-Hydroxytetradecanoyl-CoA <=> H2O + Trans-Tetradec-2-enoyl-CoA in the cytosol. 3-hydroxyacyl-CoA dehydratase (3-hydroxytetradecanoyl-CoA) (EC 4.2.1.17, 4.2.1.74), encoded by BFONLB_03422 or BFONLB_04987 or BFONLB_06920.
- Tetradecenoyl-CoA (n-C14:1CoA) <=> Trans-Tetradec-2-enoyl-CoA in the cytosol. 3-cis-2-trans-enoyl-CoA isomerase (EC 5.3.3.8), encoded by BFONLB_04987.
- Acetyl-CoA + Tetradecanoyl-CoA (n-C14:0CoA) <=> 3-Oxohexadecanoyl-CoA + CoA in the cytosol. Acetyl-CoA C-acyltransferase (tetradecanoyl-CoA) (r) (EC 2.3.1.155, 2.3.1.16, 2.3.1.9), encoded by BFONLB_01704 or BFONLB_06419.
- 3-Oxohexadecanoyl-CoA + H+ + NADH <=> (S)-3-Hydroxyhexadecanoyl-CoA + NAD+ in the cytosol. 3-hydroxyacyl-CoA dehydrogenase (3-oxohexadecanoyl-CoA) (EC 1.1.1.211, 1.1.1.35), encoded by BFONLB_06418.
- (S)-3-Hydroxyhexadecanoyl-CoA <=> H2O + Trans-Hexadec-2-enoyl-CoA in the cytosol. 3-hydroxyacyl-CoA dehydratase (3-hydroxyhexadecanoyl-CoA) (EC 4.2.1.17, 4.2.1.74), encoded by BFONLB_03422 or BFONLB_04987 or BFONLB_06920.
- Hexadecenoyl-CoA (n-C16:1CoA) <=> Trans-Hexadec-2-enoyl-CoA in the cytosol. 3-cis-2-trans-enoyl-CoA isomerase (EC 5.3.3.8), encoded by BFONLB_04987.
- Acetyl-CoA + ATP + Bicarbonate => ADP + H+ + Malonyl CoA + Phosphate in the cytosol. Acetyl-CoA carboxylase (EC 6.4.1.2), encoded by BFONLB_03425 or (BFONLB_01522 and BFONLB_01524 and BFONLB_04328 and BFONLB_06841 and BFONLB_06842).
- Acetyl-CoA + Propanoyl-CoA <=> 3-Ocopentanoyl-CoA + CoA in the cytosol. Acetyl-CoA C-acyltransferase (3-oxovaleryl-CoA), encoded by BFONLB_01704.
- 3-Ocopentanoyl-CoA + H+ + NADH <=> 3-Hydroxypentoyl-CoA + NAD+ in the cytosol. 3-hydroxyacyl-CoA dehydrogenase (3-hydroxyacyl-CoA dehydrogenase (3-oxovaleryl-CoA)), no gene assigned.
- 3-Hydroxypentoyl-CoA <=> H2O + Pent-2-enoyl-CoA in the cytosol. 3-hydroxyacyl-CoA dehydratase (3-hydroxypentanoyl-CoA), encoded by BFONLB_04987.
- Octadecenoyl-CoA (n-C18:1CoA) <=> Trans-Octadec-2-enoyl-CoA in the cytosol. 3-cis-2-trans-enoyl-CoA isomerase (EC 5.3.3.8), encoded by BFONLB_04987.
- (S)-3-Hydroxyoctadecanoyl-CoA <=> H2O + Trans-Octadec-2-enoyl-CoA in the cytosol. 3-hydroxyacyl-CoA dehydratase (3-hydroxyoctadecanoyl-CoA) (EC 4.2.1.134, 4.2.1.17), encoded by BFONLB_04987.
- (S)-3-Hydroxybutanoyl-CoA <=> Crotonoyl-CoA + H2O in the cytosol. 3-hydroxyacyl-CoA dehydratase (3-hydroxybutanoyl-CoA) (EC 4.2.1.150, 4.2.1.17, 4.2.1.55), encoded by BFONLB_04987.
- Crotonoyl-CoA + FADH2 => Butanoyl-CoA + FAD in the cytosol. Acyl-CoA dehydrogenase (butanoyl-CoA), encoded by BFONLB_06922.
- 3-Oxooctadecanoyl-CoA + H+ + NADH <=> (S)-3-Hydroxyoctadecanoyl-CoA + NAD+ in the cytosol. 3-hydroxyacyl-CoA dehydrogenase (3-oxooctadecanoyl-CoA), peroxisomal (EC 1.1.1.35), no gene assigned.

Genes: BFONLB_01704, BFONLB_02160, BFONLB_06110, BFONLB_06419, BFONLB_03425, BFONLB_01522, BFONLB_01524, BFONLB_04328, BFONLB_06841, BFONLB_06842, BFONLB_06922, BFONLB_04987, BFONLB_03422, BFONLB_06920, BFONLB_06418